SRR9206439.asm1 (Gibbons-Lab/2021_microbiome_course_data): TCA cycle
Organism: an organism or community that the file does not name
5 reactions and 9 genes.
The model file names no subsystems; reactions are grouped by the subsystem or pathway that their identifiers have in BiGG, VMH, KEGG or MetaCyc, so a group may be only a fragment of its pathway.

- Fumarate + Menaquinol 6 => Menaquinone 6 + Succinate in the cytosol. FRD5 (EC 1.3.99.1), no gene assigned. MetaNetX MNXR99640.
- 2-Oxoglutarate + Coenzyme A + Oxidized ferredoxin => H+ + CO2 + Reduced ferredoxin + Succinyl-CoA in the cytosol. 2-oxoglutarate synthase (rev) (EC 1.2.7.3), encoded by k141_92_79 and k141_92_80. MetaNetX MNXR102196.
- ATP + Bicarbonate + Pyruvate => ADP + H+ + Oxaloacetate + Phosphate in the cytosol. Pyruvate carboxylase (EC 6.4.1.1), encoded by k141_57_31 or k141_61_23 or k141_61_24 or k141_94_94 or (k141_57_31 and k141_61_23). Rhea 20844, 20845; KEGG R00344; MetaNetX MNXR102391.
- Dihydrolipoamide + Nicotinamide adenine dinucleotide => H+ + Lipoamide + Nicotinamide adenine dinucleotide - reduced in the cytosol. Pyruvate dehydrogenase (dihydrolipoamide dehydrogenase) reversible (EC 1.8.1.4), encoded by k141_103_31 or k141_24_27 or k141_59_72. Rhea 33059, 33060; KEGG R01698; MetaNetX MNXR100066.
- 2-Oxoglutarate + H+ + Lipoamide <=> CO2 + S Succinyldihydrolipoamide in the cytosol. Oxoglutarate dehydrogenase (lipoamide) (EC 1.2.4.2), no gene assigned. MetaNetX MNXR95657.